Glycerophospholipid metabolism in Escherichia coli TW14301 (part 2 of 2)
Subsystem of AGORA2 Escherichia coli TW14301, a genome-scale metabolic model of Escherichia coli TW14301, version 2.01. It holds 190 reactions and 31 genes.

98. anteisoheptadecanoyl-CDPdiacylglycerolsn-glycerol-3-phosphate 3-phosphatidyltransferase (PGSAAI17), EC 2.7.8.5
   CDP-1,2-dianteisoheptadecanoylglycerol (14-methyl-hexadecanoyl, anteiso-C17) + Glycerol 3-phosphate -> CMP + H+ + Phosphatidylglycerophosphate (14-methyl-hexadecanoyl, anteiso-C17)  (cytosol)
   Genes: ECTW14301_RS12865 or ECTW14301_RS15580
   MetaNetX MNXR28717

99. anteisoheptadecanoyl-Phosphatidylglycerophosphate phosphohydrolase (PGPPAI17), EC 3.1.3.27
   H2O + Phosphatidylglycerophosphate (14-methyl-hexadecanoyl, anteiso-C17) -> Phosphatidylglycerol (14-methyl-hexadecanoyl, anteiso-C17) + phosphate  (cytosol)
   Genes: ECTW14301_RS21920 or ECTW14301_RS16015
   MetaNetX MNXR28723

100. anteisoheptadecanoyl-CDPdiacylglycerol-serine O-phosphatidyltransferase (PSSAAI17), EC 2.7.8.8
   CDP-1,2-dianteisoheptadecanoylglycerol (14-methyl-hexadecanoyl, anteiso-C17) + L-serine -> CMP + H+ + Phosphatidylserine (14-methyl-hexadecanoyl, anteiso-C17)  (cytosol)
   Genes: ECTW14301_RS09065
   MetaNetX MNXR28684

101. anteisoheptadecanoyl-phosphatidylserine decarboxylase (PSDAI17), EC 4.1.1.65
   H+ + Phosphatidylserine (14-methyl-hexadecanoyl, anteiso-C17) -> CO2 + Phosphatidylethanolamine (14-methyl-hexadecanoyl, anteiso-C17)  (cytosol)
   Genes: ECTW14301_RS01185
   MetaNetX MNXR28690

102. isotetradecanoyl-glycerol-3-phosphate O-acyltransferase (G3PATI14), EC 2.3.1.15
   Glycerol 3-phosphate + H+ + fa1coa,Iso-C14:0 CoA Isotetradecanoyl-CoA -> 1-isotetradecanoyl-sn-glycerol 3-phosphate (12-methyl-tridecanoyl, iso-C14) + CoA  (cytosol)
   Genes: ECTW14301_RS01850 or (ECTW14301_RS06850 and ECTW14301_RS17735)
   MetaNetX MNXR28664

103. isotetradecanoyl-1-acylglycerol-3-phosphate O-acyltransferase (ACOAAGPATI14), EC 2.3.1.51
   1-isotetradecanoyl-sn-glycerol 3-phosphate (12-methyl-tridecanoyl, iso-C14) + fa1coa,Iso-C14:0 CoA Isotetradecanoyl-CoA -> CoA + H+ + 1,2-diisotetradecanoyl-sn-glycerol 3-phosphate (12-methyl-tridecanoyl, iso-C14)  (cytosol)
   Genes: ECTW14301_RS07035
   MetaNetX MNXR28673

104. isotetradecanoyl-phosphatidate cytidylyltransferase (DASYNI14), EC 2.7.7.41
   CTP + H+ + 1,2-diisotetradecanoyl-sn-glycerol 3-phosphate (12-methyl-tridecanoyl, iso-C14) -> CDP-1,2-diisotetradecanoylglycerol (12-methyl-tridecanoyl, iso-C14) + Diphosphate  (cytosol)
   Genes: ECTW14301_RS0124760 or ECTW14301_RS15575
   MetaNetX MNXR80503

105. isotetradecanoyl-CDPdiacylglycerolsn-glycerol-3-phosphate 3-phosphatidyltransferase (PGSAI14), EC 2.7.8.5
   CDP-1,2-diisotetradecanoylglycerol (12-methyl-tridecanoyl, iso-C14) + Glycerol 3-phosphate -> CMP + H+ + Phosphatidylglycerophosphate (12-methyltridecanoyl, iso-C14)  (cytosol)
   Genes: ECTW14301_RS12865 or ECTW14301_RS15580
   MetaNetX MNXR28718

106. isotetradecanoyl-Phosphatidylglycerophosphate phosphohydrolase (PGPPI14), EC 3.1.3.27
   H2O + Phosphatidylglycerophosphate (12-methyltridecanoyl, iso-C14) -> Phosphatidylglycerol (12-methyltridecanoyl, iso-C14) + phosphate  (cytosol)
   Genes: ECTW14301_RS21920 or ECTW14301_RS16015
   MetaNetX MNXR28724

107. isotetradecanoyl-CDPdiacylglycerol-serine O-phosphatidyltransferase (PSSAI14), EC 2.7.8.8
   CDP-1,2-diisotetradecanoylglycerol (12-methyl-tridecanoyl, iso-C14) + L-serine -> CMP + H+ + Phosphatidylserine (12-methyl-tridecanoyl, iso-C14)  (cytosol)
   Genes: ECTW14301_RS09065
   MetaNetX MNXR28685

108. isotetradecanoyl-phosphatidylserine decarboxylase (PSDI14), EC 4.1.1.65
   H+ + Phosphatidylserine (12-methyl-tridecanoyl, iso-C14) -> CO2 + Phosphatidylethanolamine (12-methyl-tridecanoyl, iso-C14)  (cytosol)
   Genes: ECTW14301_RS01185
   MetaNetX MNXR28691

109. isopentadecanoyl-glycerol-3-phosphate O-acyltransferase (G3PATI15), EC 2.3.1.15
   Glycerol 3-phosphate + H+ + fa3coa,Iso-C15:0 CoA Isopentadecanoyl-CoA -> 1-isopentadecanoyl-sn-glycerol 3-phosphate (13-methyl-tetradecanoyl, iso-C15) + CoA  (cytosol)
   Genes: ECTW14301_RS01850 or (ECTW14301_RS06850 and ECTW14301_RS17735)
   MetaNetX MNXR28665

110. isopentadecanoyl-1-acylglycerol-3-phosphate O-acyltransferase (ACOAAGPATI15), EC 2.3.1.51
   1-isopentadecanoyl-sn-glycerol 3-phosphate (13-methyl-tetradecanoyl, iso-C15) + fa3coa,Iso-C15:0 CoA Isopentadecanoyl-CoA -> CoA + H+ + 1,2-diisopentadecanoyl-sn-glycerol 3-phosphate (13-methyl-tetradecanoyl, iso-C15)  (cytosol)
   Genes: ECTW14301_RS07035
   MetaNetX MNXR28674

111. isopentadecanoyl-phosphatidate cytidylyltransferase (DASYNI15), EC 2.7.7.41
   CTP + H+ + 1,2-diisopentadecanoyl-sn-glycerol 3-phosphate (13-methyl-tetradecanoyl, iso-C15) -> CDP-1,2-diisopentadecanoylglycerol (13-methyl-tetradecanoyl, iso-C15) + Diphosphate  (cytosol)
   Genes: ECTW14301_RS0124760 or ECTW14301_RS15575
   MetaNetX MNXR80504

112. isopentadecanoyl-CDPdiacylglycerolsn-glycerol-3-phosphate 3-phosphatidyltransferase (PGSAI15), EC 2.7.8.5
   CDP-1,2-diisopentadecanoylglycerol (13-methyl-tetradecanoyl, iso-C15) + Glycerol 3-phosphate -> CMP + H+ + Phosphatidylglycerophosphate (13-methyltetradecanoyl, iso-C15)  (cytosol)
   Genes: ECTW14301_RS15580 or ECTW14301_RS12865
   MetaNetX MNXR28719

113. isopentadecanoyl-Phosphatidylglycerophosphate phosphohydrolase (PGPPI15), EC 3.1.3.27
   H2O + Phosphatidylglycerophosphate (13-methyltetradecanoyl, iso-C15) -> Phosphatidylglycerol (13-methyltetradecanoyl, iso-C15) + phosphate  (cytosol)
   Genes: ECTW14301_RS21920 or ECTW14301_RS16015
   MetaNetX MNXR28725

114. isopentadecanoyl-CDPdiacylglycerol-serine O-phosphatidyltransferase (PSSAI15), EC 2.7.8.8
   CDP-1,2-diisopentadecanoylglycerol (13-methyl-tetradecanoyl, iso-C15) + L-serine -> CMP + H+ + Phosphatidylserine (13-methyl-tetradecanoyl, iso-C15)  (cytosol)
   Genes: ECTW14301_RS09065
   MetaNetX MNXR28686

115. isopentadecanoyl-phosphatidylserine decarboxylase (PSDI15), EC 4.1.1.65
   H+ + Phosphatidylserine (13-methyl-tetradecanoyl, iso-C15) -> CO2 + Phosphatidylethanolamine (13-methyl-tetradecanoyl, iso-C15)  (cytosol)
   Genes: ECTW14301_RS01185
   MetaNetX MNXR28692

116. isohexadecanoyl-glycerol-3-phosphate O-acyltransferase (G3PATI16), EC 2.3.1.15
   Glycerol 3-phosphate + H+ + fa6coa,Iso-C16:0 CoA Isohexadecanoyl-CoA -> 1-isohexadecanoyl-sn-glycerol 3-phosphate (14-methyl-pentadecanoyl, iso-C16) + CoA  (cytosol)
   Genes: ECTW14301_RS01850 or (ECTW14301_RS06850 and ECTW14301_RS17735)
   MetaNetX MNXR28667

117. isohexadecanoyl-1-acylglycerol-3-phosphate O-acyltransferase (ACOAAGPATI16), EC 2.3.1.51
   1-isohexadecanoyl-sn-glycerol 3-phosphate (14-methyl-pentadecanoyl, iso-C16) + fa6coa,Iso-C16:0 CoA Isohexadecanoyl-CoA -> CoA + H+ + 1,2-diisohexadecanoyl-sn-glycerol 3-phosphate (14-methyl-pentadecanoyl, iso-C16)  (cytosol)
   Genes: ECTW14301_RS07035
   MetaNetX MNXR28676

118. isohexadecanoyl-phosphatidate cytidylyltransferase (DASYNI16), EC 2.7.7.41
   CTP + H+ + 1,2-diisohexadecanoyl-sn-glycerol 3-phosphate (14-methyl-pentadecanoyl, iso-C16) -> CDP-1,2-diisohexadecanoylglycerol (14-methyl-pentadecanoyl, iso-C16) + Diphosphate  (cytosol)
   Genes: ECTW14301_RS0124760 or ECTW14301_RS15575
   MetaNetX MNXR80506

119. isohexadecanoyl-CDPdiacylglycerolsn-glycerol-3-phosphate 3-phosphatidyltransferase (PGSAI16), EC 2.7.8.5
   CDP-1,2-diisohexadecanoylglycerol (14-methyl-pentadecanoyl, iso-C16) + Glycerol 3-phosphate -> CMP + H+ + Phosphatidylglycerophosphate (14-methylpentadecanoyl, iso-C16)  (cytosol)
   Genes: ECTW14301_RS12865 or ECTW14301_RS15580
   MetaNetX MNXR28721

120. isohexadecanoyl-Phosphatidylglycerophosphate phosphohydrolase (PGPPI16), EC 3.1.3.27
   H2O + Phosphatidylglycerophosphate (14-methylpentadecanoyl, iso-C16) -> Phosphatidylglycerol (14-methylpentadecanoyl, iso-C16) + phosphate  (cytosol)
   Genes: ECTW14301_RS21920 or ECTW14301_RS16015
   MetaNetX MNXR28727

121. isohexadecanoyl-CDPdiacylglycerol-serine O-phosphatidyltransferase (PSSAI16), EC 2.7.8.8
   CDP-1,2-diisohexadecanoylglycerol (14-methyl-pentadecanoyl, iso-C16) + L-serine -> CMP + H+ + Phosphatidylserine (14-methyl-pentadecanoyl, iso-C16)  (cytosol)
   Genes: ECTW14301_RS09065
   MetaNetX MNXR28688

122. isohexadecanoyl-phosphatidylserine decarboxylase (PSDI16), EC 4.1.1.65
   H+ + Phosphatidylserine (14-methyl-pentadecanoyl, iso-C16) -> CO2 + Phosphatidylethanolamine (14-methyl-pentadecanoyl, iso-C16)  (cytosol)
   Genes: ECTW14301_RS01185
   MetaNetX MNXR28694

123. isoheptadecanoyl-glycerol-3-phosphate O-acyltransferase (G3PATI17), EC 2.3.1.15
   Glycerol 3-phosphate + fa11coa, Iso-C17:0 CoA Isoheptadecanoyl-CoA -> 1-isoheptadecanoyl-sn-glycerol 3-phosphate (15-methyl-hexadecanoyl, iso-C17) + CoA  (cytosol)
   Genes: ECTW14301_RS01850 or (ECTW14301_RS06850 and ECTW14301_RS17735)
   MetaNetX MNXR28662

124. isoheptadecanoyl-1-acylglycerol-3-phosphate O-acyltransferase (ACOAAGPATI17), EC 2.3.1.51
   1-isoheptadecanoyl-sn-glycerol 3-phosphate (15-methyl-hexadecanoyl, iso-C17) + fa11coa, Iso-C17:0 CoA Isoheptadecanoyl-CoA -> CoA + 1,2-diisoheptadecanoyl-sn-glycerol 3-phosphate (15-methyl-hexadecanoyl, iso-C17)  (cytosol)
   Genes: ECTW14301_RS07035
   MetaNetX MNXR28672

125. isoheptadecanoyl-phosphatidate cytidylyltransferase (DASYNI17), EC 2.7.7.41
   CTP + H+ + 1,2-diisoheptadecanoyl-sn-glycerol 3-phosphate (15-methyl-hexadecanoyl, iso-C17) -> CDP-1,2-diisoheptadecanoylglycerol (15-methyl-hexadecanoyl, iso-C17) + Diphosphate  (cytosol)
   Genes: ECTW14301_RS15575 or ECTW14301_RS0124760
   MetaNetX MNXR80501

126. isoheptadecanoyl-CDPdiacylglycerolsn-glycerol-3-phosphate 3-phosphatidyltransferase (PGSAI17), EC 2.7.8.5
   CDP-1,2-diisoheptadecanoylglycerol (15-methyl-hexadecanoyl, iso-C17) + Glycerol 3-phosphate -> CMP + H+ + Phosphatidylglycerophosphate (15-methyl-hexadecanoyl, iso-C17)  (cytosol)
   Genes: ECTW14301_RS12865 or ECTW14301_RS15580
   MetaNetX MNXR28716

127. isoheptadecanoyl-Phosphatidylglycerophosphate phosphohydrolase (PGPPI17), EC 3.1.3.27
   H2O + Phosphatidylglycerophosphate (15-methyl-hexadecanoyl, iso-C17) -> Phosphatidylglycerol (15-methyl-hexadecanoyl, iso-C17) + phosphate  (cytosol)
   Genes: ECTW14301_RS21920 or ECTW14301_RS16015
   MetaNetX MNXR28722

128. isoheptadecanoyl-CDPdiacylglycerol-serine O-phosphatidyltransferase (PSSAI17), EC 2.7.8.8
   CDP-1,2-diisoheptadecanoylglycerol (15-methyl-hexadecanoyl, iso-C17) + L-serine -> CMP + H+ + Phosphatidylserine (15-methyl-hexadecanoyl, iso-C17)  (cytosol)
   Genes: ECTW14301_RS09065
   MetaNetX MNXR28683

129. isoheptadecanoyl-phosphatidylserine decarboxylase (PSDI17), EC 4.1.1.65
   H+ + Phosphatidylserine (15-methyl-hexadecanoyl, iso-C17) -> CO2 + Phosphatidylethanolamine (15-methyl-hexadecanoyl, iso-C17)  (cytosol)
   Genes: ECTW14301_RS01185
   MetaNetX MNXR28689

130. Glycerol-3-Phosphate Dehydrogenase (NAD) (G3PD1), EC 1.1.1.94
   Glycerol 3-phosphate + NAD+ <-> Dihydroxyacetone phosphate + H+ + NADH  (cytosol)
   Genes: ECTW14301_RS04150
   MetaNetX MNXR2438

131. Alkaline Phosphatase (ALKP), EC 3.1.3.1
   Dihydroxyacetone phosphate + H2O -> glycerone + phosphate  (cytosol)
   Genes: ECTW14301_RS22100
   MetaNetX MNXR662

132. glycerol-3-phosphate dehydrogenase (NADP) (G3PD2), EC 1.1.1.94
   Glycerol 3-phosphate + NADP+ -> Dihydroxyacetone phosphate + H+ + NADPH  (cytosol)
   Genes: ECTW14301_RS04150
   Rhea 11099; KEGG R00844; MetaNetX MNXR99877

133. glycerol-3-phosphate dehydrogenase (ubiquinone-8) (G3PD5), EC 1.1.99.5
   Glycerol 3-phosphate + Ubiquinone-8 -> Dihydroxyacetone phosphate + Ubiquinol-8  (cytosol)
   Genes: ECTW14301_RS05220 or (ECTW14301_RS10680 and ECTW14301_RS10685)
   MetaNetX MNXR69074

134. glycerol-3-phosphate dehydrogenase (menaquinone-8) (G3PD6), EC 1.1.99.5
   Glycerol 3-phosphate + Menaquinone 8 -> Dihydroxyacetone phosphate + Menaquinol 8  (cytosol)
   Genes: ECTW14301_RS05220 or (ECTW14301_RS10680 and ECTW14301_RS10685)
   MetaNetX MNXR26706

135. glycerol-3-phosphate dehydrogenase (demethylmenaquinone-8) (G3PD7), EC 1.1.99.5
   2-Demethylmenaquinone 8 + Glycerol 3-phosphate -> 2-Demethylmenaquinol 8 + Dihydroxyacetone phosphate  (cytosol)
   Genes: ECTW14301_RS05220 or (ECTW14301_RS10680 and ECTW14301_RS10685)
   MetaNetX MNXR69075

136. glycerol 3 phosphate dehydrogenase FAD irreversible (G3PD8i)
   FAD + Glycerol 3-phosphate -> Dihydroxyacetone phosphate + FADH2  (cytosol)
   Genes: ECTW14301_RS10680 or ECTW14301_RS05220 or ECTW14301_RS10685

137. Phosphatidylserine syntase (n-C14:0) (PSSA140), EC 2.7.8.8
   CDP-1,2-ditetradecanoylglycerol + L-serine -> CMP + H+ + phosphatidylserine (ditetradecanoyl, n-C14:0)  (cytosol)
   Genes: ECTW14301_RS09065
   MetaNetX MNXR69813

138. Phosphatidylserine decarboxylase (n-C14:0) (PSD140), EC 4.1.1.65
   H+ + phosphatidylserine (ditetradecanoyl, n-C14:0) -> CO2 + phosphatidylethanolamine (ditetradecanoyl, n-C14:0)  (cytosol)
   Genes: ECTW14301_RS01185
   MetaNetX MNXR69802

139. 6-carboxyhexanoate-CoA ligase (CHCOAL), EC 6.2.1.14
   ATP + CoA + Pimelate -> AMP + Pimeloyl-CoA + Diphosphate  (cytosol)
   MetaNetX MNXR1141

140. diacylglycerol kinase (n-C12:0) (DAGK120), EC 2.7.1.107
   1,2-Diacyl-sn-glycerol (didodecanoyl, n-C12:0) + ATP -> ADP + H+ + 1,2-didodecanoyl-sn-glycerol 3-phosphate  (cytosol)
   Genes: ECTW14301_RS18365 or ECTW14301_RS01845
   MetaNetX MNXR94179

141. diacylglycerol kinase (n-C14:0) (DAGK140), EC 2.7.1.107
   1,2-Diacyl-sn-glycerol (ditetradecanoyl, n-C14:0) + ATP -> ADP + H+ + 1,2-ditetradecanoyl-sn-glycerol 3-phosphate  (cytosol)
   Genes: ECTW14301_RS01845 or ECTW14301_RS18365
   MetaNetX MNXR94180

142. diacylglycerol kinase (n-C14:1) (DAGK141), EC 2.7.1.107
   1,2-Diacyl-sn-glycerol (ditetradec-7-enoyl, n-C14:1) + ATP -> ADP + H+ + 1,2-ditetradec-7-enoyl-sn-glycerol 3-phosphate  (cytosol)
   Genes: ECTW14301_RS18365 or ECTW14301_RS01845
   MetaNetX MNXR94181

143. diacylglycerol kinase (n-C16:0) (DAGK160), EC 2.7.1.107
   1,2-Diacyl-sn-glycerol (dihexadecanoyl, n-C16:0) + ATP -> ADP + H+ + 1,2-dihexadecanoyl-sn-glycerol 3-phosphate  (cytosol)
   Genes: ECTW14301_RS01845 or ECTW14301_RS18365
   MetaNetX MNXR82117

144. diacylglycerol kinase (n-C16:1) (DAGK161), EC 2.7.1.107
   1,2-Diacyl-sn-glycerol (dihexadec-9-enoyl, n-C16:1) + ATP -> ADP + H+ + 1,2-dihexadec-9-enoyl-sn-glycerol 3-phosphate  (cytosol)
   Genes: ECTW14301_RS01845 or ECTW14301_RS18365
   MetaNetX MNXR94182

145. diacylglycerol kinase (n-C18:0) (DAGK180), EC 2.7.1.107
   1,2-Diacyl-sn-glycerol (dioctadecanoyl, n-C18:0) + ATP -> ADP + H+ + 1,2-dioctadecanoyl-sn-glycerol 3-phosphate  (cytosol)
   Genes: ECTW14301_RS18365 or ECTW14301_RS01845
   MetaNetX MNXR94183

146. diacylglycerol kinase (n-C18:1) (DAGK181), EC 2.7.1.107
   1,2-Diacyl-sn-glycerol (dioctadec-11-enoyl, n-C18:1) + ATP -> ADP + H+ + 1,2-dioctadec-11-enoyl-sn-glycerol 3-phosphate  (cytosol)
   Genes: ECTW14301_RS18365 or ECTW14301_RS01845
   MetaNetX MNXR94184

147. Glycerophosphodiester Phosphodiesterase (Glycerophosphocholine) (GPDDA1), EC 3.1.4.2, 3.1.4.46
   sn-Glycero-3-phosphocholine + H2O -> Choline + Glycerol 3-phosphate + H+  (cytosol)
   Genes: ECTW14301_RS05100 or ECTW14301_RS10695
   Rhea 16064; KEGG R01030; MetaNetX MNXR100410

148. anteisoheptadecanoyl-Diacylglycerol kinase (IAHDGK), EC 2.7.1.107
   1,2-Dianteisoheptadecanoyl-sn-glycerol + ATP -> ADP + H+ + 1,2-dianteisoheptadecanoyl-sn-glycerol 3-phosphate (14-methyl-hexadecanoyl, anteiso-C17)  (cytosol)
   Genes: ECTW14301_RS18365 or ECTW14301_RS01845
   MetaNetX MNXR28711

149. anteisopentadecanoyl-Diacylglycerol kinase (IAPDGK), EC 2.7.1.107
   1,2-Dianteisopentadecanoyl-sn-glycerol + ATP -> ADP + H+ + 1,2-dianteisopentadecanoyl-sn-glycerol 3-phosphate (12-methyl-tetradecanoyl, anteiso-C15)  (cytosol)
   Genes: ECTW14301_RS01845 or ECTW14301_RS18365
   MetaNetX MNXR28714

150. isoheptadecanoyl-Diacylglycerol kinase (IHDGK), EC 2.7.1.107
   1,2-Diisoheptadecanoyl-sn-glycerol + ATP -> ADP + H+ + 1,2-diisoheptadecanoyl-sn-glycerol 3-phosphate (15-methyl-hexadecanoyl, iso-C17)  (cytosol)
   Genes: ECTW14301_RS18365 or ECTW14301_RS01845
   MetaNetX MNXR28710

151. isohexadecanoyl-Diacylglycerol kinase (IHXDGK), EC 2.7.1.107
   1,2-Diisohexadecanoyl-sn-glycerol + ATP -> ADP + H+ + 1,2-diisohexadecanoyl-sn-glycerol 3-phosphate (14-methyl-pentadecanoyl, iso-C16)  (cytosol)
   Genes: ECTW14301_RS01845 or ECTW14301_RS18365
   MetaNetX MNXR28715

152. isopentadecanoyl-Diacylglycerol kinase (IPDGK), EC 2.7.1.107
   1,2-Diisopentadecanoyl-sn-glycerol + ATP -> ADP + H+ + 1,2-diisopentadecanoyl-sn-glycerol 3-phosphate (13-methyl-tetradecanoyl, iso-C15)  (cytosol)
   Genes: ECTW14301_RS18365 or ECTW14301_RS01845
   MetaNetX MNXR28713

153. isotetradecanoyl-Diacylglycerol kinase (ITDGK), EC 2.7.1.107
   1,2-Diisotetradecanoyl-sn-glycerol + ATP -> ADP + H+ + 1,2-diisotetradecanoyl-sn-glycerol 3-phosphate (12-methyl-tridecanoyl, iso-C14)  (cytosol)
   Genes: ECTW14301_RS18365 or ECTW14301_RS01845
   MetaNetX MNXR28712

154. Lysophospholipase L1 (2-acylglycerophosphoethanolamine, n-C12:0) (LPLIPAL1E120), EC 3.1.1.5
   1-Acyl-sn-glycero-3-phosphoethanolamine (n-C12:0) + H2O -> laurate + sn-Glycero-3-phosphoethanolamine + H+  (cytosol)
   Genes: ECTW14301_RS02915
   MetaNetX MNXR94194

155. Glycerophosphodiester phosphodiesterase (Glycerophosphoethanolamine) (GPDDA2), EC 3.1.4.46
   sn-Glycero-3-phosphoethanolamine + H2O -> Ethanolamine + Glycerol 3-phosphate + H+  (cytosol)
   Genes: ECTW14301_RS05100 or ECTW14301_RS10695
   MetaNetX MNXR2803

156. Lysophospholipase L1 (2-acylglycerophosphoethanolamine, n-C14:0) (LPLIPAL1E140), EC 3.1.1.5
   1-Acyl-sn-glycero-3-phosphoethanolamine (n-C14:0) + H2O -> sn-Glycero-3-phosphoethanolamine + H+ + tetradecanoate (n-C14:0)  (cytosol)
   Genes: ECTW14301_RS02915
   MetaNetX MNXR3277

157. Lysophospholipase L1 (2-acylglycerophosphoethanolamine, n-C14:1) (LPLIPAL1E141), EC 3.1.1.5
   1-Acyl-sn-glycero-3-phosphoethanolamine (n-C14:1) + H2O -> sn-Glycero-3-phosphoethanolamine + H+ + tetradecenoate (n-C14:1)  (cytosol)
   Genes: ECTW14301_RS02915
   MetaNetX MNXR94195

158. Lysophospholipase L1 (2-acylglycerophosphoethanolamine, n-C16:0) (LPLIPAL1E160), EC 3.1.1.5
   1-Acyl-sn-glycero-3-phosphoethanolamine (n-C16:0) + H2O -> sn-Glycero-3-phosphoethanolamine + H+ + Hexadecanoate (n-C16:0)  (cytosol)
   Genes: ECTW14301_RS02915
   MetaNetX MNXR3279

159. Lysophospholipase L1 (2-acylglycerophosphoethanolamine, n-C16:1) (LPLIPAL1E161), EC 3.1.1.5
   1-Acyl-sn-glycero-3-phosphoethanolamine (n-C16:1) + H2O -> sn-Glycero-3-phosphoethanolamine + H+ + Hexadecenoate (n-C16:1)  (cytosol)
   Genes: ECTW14301_RS02915
   MetaNetX MNXR94196

160. Lysophospholipase L1 (2-acylglycerophosphoethanolamine, n-C18:0) (LPLIPAL1E180), EC 3.1.1.5
   1-Acyl-sn-glycero-3-phosphoethanolamine (n-C18:0) + H2O -> sn-Glycero-3-phosphoethanolamine + H+ + octadecanoate (n-C18:0)  (cytosol)
   Genes: ECTW14301_RS02915
   MetaNetX MNXR80382

161. Lysophospholipase L1 (2-acylglycerophosphoethanolamine, n-C18:1) (LPLIPAL1E181), EC 3.1.1.5
   1-Acyl-sn-glycero-3-phosphoethanolamine (n-C18:1) + H2O -> sn-Glycero-3-phosphoethanolamine + H+ + octadecenoate (n-C18:1)  (cytosol)
   Genes: ECTW14301_RS02915
   MetaNetX MNXR80383

162. Lysophospholipase L1 (2-acylglycerophosphoglycerol, n-C12:0) (LPLIPAL1G120), EC 3.1.1.5
   1-Acyl-sn-glycero-3-phosphoglycerol (n-C12:0) + H2O -> laurate + Glycerophosphoglycerol + H+  (cytosol)
   Genes: ECTW14301_RS02915
   MetaNetX MNXR94197

163. Glycerophosphodiester phosphodiesterase (Glycerophosphoglycerol) (GPDDA4), EC 3.1.4.46
   Glycerophosphoglycerol + H2O -> Glycerol 3-phosphate + Glycerol + H+  (cytosol)
   Genes: ECTW14301_RS05100 or ECTW14301_RS10695
   MetaNetX MNXR69183

164. Lysophospholipase L1 (2-acylglycerophosphoglycerol, n-C14:0) (LPLIPAL1G140), EC 3.1.1.5
   1-Acyl-sn-glycero-3-phosphoglycerol (n-C14:0) + H2O -> Glycerophosphoglycerol + H+ + tetradecanoate (n-C14:0)  (cytosol)
   Genes: ECTW14301_RS02915
   MetaNetX MNXR94198

165. Lysophospholipase L1 (2-acylglycerophosphoglycerol, n-C14:1) (LPLIPAL1G141), EC 3.1.1.5
   1-Acyl-sn-glycero-3-phosphoglycerol (n-C14:1) + H2O -> Glycerophosphoglycerol + H+ + tetradecenoate (n-C14:1)  (cytosol)
   Genes: ECTW14301_RS02915
   MetaNetX MNXR94199

166. Lysophospholipase L1 (2-acylglycerophosphoglycerol, n-C16:0) (LPLIPAL1G160), EC 3.1.1.5
   1-Acyl-sn-glycero-3-phosphoglycerol (n-C16:0) + H2O -> Glycerophosphoglycerol + H+ + Hexadecanoate (n-C16:0)  (cytosol)
   Genes: ECTW14301_RS02915
   MetaNetX MNXR94200

167. Lysophospholipase L1 (2-acylglycerophosphoglycerol, n-C16:1) (LPLIPAL1G161), EC 3.1.1.5
   1-Acyl-sn-glycero-3-phosphoglycerol (n-C16:1) + H2O -> Glycerophosphoglycerol + H+ + Hexadecenoate (n-C16:1)  (cytosol)
   Genes: ECTW14301_RS02915
   MetaNetX MNXR94201

168. Lysophospholipase L1 (2-acylglycerophosphoglycerol, n-C18:0) (LPLIPAL1G180), EC 3.1.1.5
   1-Acyl-sn-glycero-3-phosphoglycerol (n-C18:0) + H2O -> Glycerophosphoglycerol + H+ + octadecanoate (n-C18:0)  (cytosol)
   Genes: ECTW14301_RS02915
   MetaNetX MNXR94202

169. Lysophospholipase L1 (2-acylglycerophosphoglycerol, n-C18:1) (LPLIPAL1G181), EC 3.1.1.5
   1-Acyl-sn-glycero-3-phosphoglycerol (n-C18:1) + H2O -> Glycerophosphoglycerol + H+ + octadecenoate (n-C18:1)  (cytosol)
   Genes: ECTW14301_RS02915
   MetaNetX MNXR69346

170. Lysophospholipase L2 (2-acylglycerophosphotidate, n-C12:0) (LPLIPAL2A120), EC 3.1.1.5
   2-dodecanoyl-sn-glycerol 3-phosphate + H2O -> laurate + Glycerol 3-phosphate + 2 H+  (cytosol)
   Genes: ECTW14301_RS02915
   MetaNetX MNXR69347

171. Lysophospholipase L2 (2-acylglycerophosphotidate, n-C14:0) (LPLIPAL2A140), EC 3.1.1.5
   2-tetradecanoyl-sn-glycerol 3-phosphate + H2O -> Glycerol 3-phosphate + 2 H+ + tetradecanoate (n-C14:0)  (cytosol)
   Genes: ECTW14301_RS02915
   MetaNetX MNXR69348

172. Lysophospholipase L2 (2-acylglycerophosphotidate, n-C14:1) (LPLIPAL2A141), EC 3.1.1.5
   2-tetradec-7-enoyl-sn-glycerol 3-phosphate + H2O -> Glycerol 3-phosphate + 2 H+ + tetradecenoate (n-C14:1)  (cytosol)
   Genes: ECTW14301_RS02915
   MetaNetX MNXR69349

173. Lysophospholipase L2 (2-acylglycerophosphotidate, n-C16:0) (LPLIPAL2A160), EC 3.1.1.5
   2-hexadecanoyl-sn-glycerol 3-phosphate + H2O -> Glycerol 3-phosphate + 2 H+ + Hexadecanoate (n-C16:0)  (cytosol)
   Genes: ECTW14301_RS02915
   MetaNetX MNXR83224

174. Lysophospholipase L2 (2-acylglycerophosphotidate, n-C16:1) (LPLIPAL2A161), EC 3.1.1.5
   2-hexadec-9-enoyl-sn-glycerol 3-phosphate + H2O -> Glycerol 3-phosphate + 2 H+ + Hexadecenoate (n-C16:1)  (cytosol)
   Genes: ECTW14301_RS02915
   MetaNetX MNXR80385

175. Lysophospholipase L2 (2-acylglycerophosphotidate, n-C18:0) (LPLIPAL2A180), EC 3.1.1.5
   2-octadecanoyl-sn-glycerol 3-phosphate + H2O -> Glycerol 3-phosphate + 2 H+ + octadecanoate (n-C18:0)  (cytosol)
   Genes: ECTW14301_RS02915
   MetaNetX MNXR83225

176. Lysophospholipase L2 (2-acylglycerophosphotidate, n-C18:1) (LPLIPAL2A181), EC 3.1.1.5
   2-octadec-11-enoyl-sn-glycerol 3-phosphate + H2O -> Glycerol 3-phosphate + 2 H+ + octadecenoate (n-C18:1)  (cytosol)
   Genes: ECTW14301_RS02915
   MetaNetX MNXR69352

177. Lysophospholipase L2 (2-acylglycerophosphoethanolamine, n-C12:0) (LPLIPAL2E120), EC 3.1.1.5
   2-Acyl-sn-glycero-3-phosphoethanolamine (n-C12:0) + H2O -> laurate + sn-Glycero-3-phosphoethanolamine + H+  (cytosol)
   Genes: ECTW14301_RS02915
   MetaNetX MNXR94217

178. Lysophospholipase L2 (2-acylglycerophosphoethanolamine, n-C14:0) (LPLIPAL2E140), EC 3.1.1.5
   2-Acyl-sn-glycero-3-phosphoethanolamine (n-C14:0) + H2O -> sn-Glycero-3-phosphoethanolamine + H+ + tetradecanoate (n-C14:0)  (cytosol)
   Genes: ECTW14301_RS02915
   MetaNetX MNXR3312

179. Lysophospholipase L2 (2-acylglycerophosphoethanolamine, n-C14:1) (LPLIPAL2E141), EC 3.1.1.5
   2-Acyl-sn-glycero-3-phosphoethanolamine (n-C14:1) + H2O -> sn-Glycero-3-phosphoethanolamine + H+ + tetradecenoate (n-C14:1)  (cytosol)
   Genes: ECTW14301_RS02915
   MetaNetX MNXR94218

180. Lysophospholipase L2 (2-acylglycerophosphoethanolamine, n-C16:0) (LPLIPAL2E160), EC 3.1.1.5
   2-Acyl-sn-glycero-3-phosphoethanolamine (n-C16:0) + H2O -> sn-Glycero-3-phosphoethanolamine + H+ + Hexadecanoate (n-C16:0)  (cytosol)
   Genes: ECTW14301_RS02915
   MetaNetX MNXR69370

181. Lysophospholipase L2 (2-acylglycerophosphoethanolamine, n-C16:1) (LPLIPAL2E161), EC 3.1.1.5
   2-Acyl-sn-glycero-3-phosphoethanolamine (n-C16:1) + H2O -> sn-Glycero-3-phosphoethanolamine + H+ + Hexadecenoate (n-C16:1)  (cytosol)
   Genes: ECTW14301_RS02915
   MetaNetX MNXR94219

182. Lysophospholipase L2 (2-acylglycerophosphoethanolamine, n-C18:0) (LPLIPAL2E180), EC 3.1.1.5
   2-Acyl-sn-glycero-3-phosphoethanolamine (n-C18:0) + H2O -> sn-Glycero-3-phosphoethanolamine + H+ + octadecanoate (n-C18:0)  (cytosol)
   Genes: ECTW14301_RS02915
   MetaNetX MNXR69371

183. Lysophospholipase L2 (2-acylglycerophosphoethanolamine, n-C18:1) (LPLIPAL2E181), EC 3.1.1.5
   2-Acyl-sn-glycero-3-phosphoethanolamine (n-C18:1) + H2O -> sn-Glycero-3-phosphoethanolamine + H+ + octadecenoate (n-C18:1)  (cytosol)
   Genes: ECTW14301_RS02915
   MetaNetX MNXR94220

184. Lysophospholipase L2 (2-acylglycerophosphoglycerol, n-C12:0) (LPLIPAL2G120), EC 3.1.1.5
   2-Acyl-sn-glycero-3-phosphoglycerol (n-C12:0) + H2O -> laurate + Glycerophosphoglycerol + H+  (cytosol)
   Genes: ECTW14301_RS02915
   MetaNetX MNXR94221

185. Lysophospholipase L2 (2-acylglycerophosphoglycerol, n-C14:0) (LPLIPAL2G140), EC 3.1.1.5
   2-Acyl-sn-glycero-3-phosphoglycerol (n-C14:0) + H2O -> Glycerophosphoglycerol + H+ + tetradecanoate (n-C14:0)  (cytosol)
   Genes: ECTW14301_RS02915
   MetaNetX MNXR94222

186. Lysophospholipase L2 (2-acylglycerophosphoglycerol, n-C14:1) (LPLIPAL2G141), EC 3.1.1.5
   2-Acyl-sn-glycero-3-phosphoglycerol (n-C14:1) + H2O -> Glycerophosphoglycerol + H+ + tetradecenoate (n-C14:1)  (cytosol)
   Genes: ECTW14301_RS02915
   MetaNetX MNXR94223

187. Lysophospholipase L2 (2-acylglycerophosphoglycerol, n-C16:0) (LPLIPAL2G160), EC 3.1.1.5
   2-Acyl-sn-glycero-3-phosphoglycerol (n-C16:0) + H2O -> Glycerophosphoglycerol + H+ + Hexadecanoate (n-C16:0)  (cytosol)
   Genes: ECTW14301_RS02915
   MetaNetX MNXR94224

188. Lysophospholipase L2 (2-acylglycerophosphoglycerol, n-C16:1) (LPLIPAL2G161), EC 3.1.1.5
   2-Acyl-sn-glycero-3-phosphoglycerol (n-C16:1) + H2O -> Glycerophosphoglycerol + H+ + Hexadecenoate (n-C16:1)  (cytosol)
   Genes: ECTW14301_RS02915
   MetaNetX MNXR94225

189. Lysophospholipase L2 (2-acylglycerophosphoglycerol, n-C18:0) (LPLIPAL2G180), EC 3.1.1.5
   2-Acyl-sn-glycero-3-phosphoglycerol (n-C18:0) + H2O -> Glycerophosphoglycerol + H+ + octadecanoate (n-C18:0)  (cytosol)
   Genes: ECTW14301_RS02915
   MetaNetX MNXR94226

190. Lysophospholipase L2 (2-acylglycerophosphoglycerol, n-C18:1) (LPLIPAL2G181), EC 3.1.1.5
   2-Acyl-sn-glycero-3-phosphoglycerol (n-C18:1) + H2O -> Glycerophosphoglycerol + H+ + octadecenoate (n-C18:1)  (cytosol)
   Genes: ECTW14301_RS02915
   MetaNetX MNXR94227